One subsystem of Path2Models BMID000000140681, a genome-scale metabolic model of Bacillus cereus (strain 03BB102): 29 reactions and 60 genes.
The model assigns no subsystems; reactions are grouped by the KEGG pathway of their KEGG reaction, so a group may be only a fragment of its pathway. Arrows are two-way because the pipeline did not curate directions.

- H2O + crotonoyl-CoA(4-) ⇌ (S)-3-hydroxybutanoyl-CoA(4-) in the intracellular. (S)-3-Hydroxybutanoyl-CoA hydro-lyase (EC 4.2.1.-, 4.2.1.116, 4.2.1.17, 4.2.1.55), encoded by BCA_4630 or MetaCyc_GH22_912_MONOMER or MetaCyc_GH22_2591_MONOMER or MetaCyc_GH22_4564_MONOMER or MetaCyc_GH22_5082_MONOMER.
- H(+) + NADH(2-) + acetoacetyl-CoA(4-) ⇌ (S)-3-hydroxybutanoyl-CoA(4-) + NAD(+) in the intracellular. (S)-3-Hydroxybutanoyl-CoA:NAD+ oxidoreductase (EC 1.1.1.157, 1.1.1.211, 1.1.1.35), encoded by BCA_5154 or BCA_5493.
- H(+) + acetoacetyl-CoA(4-) + NADPH ⇌ (S)-3-hydroxybutanoyl-CoA(4-) + NADP(+) in the intracellular. (S)-3-Hydroxybutanoyl-CoA:NADP+ oxidoreductase (EC 1.1.1.157, 1.1.1.35), encoded by BCA_5493 or BCA_5154.
- 2 H(+) + succinate(2-) + NADPH ⇌ 4-oxobutanoate + H2O + NADP(+) in the intracellular. Succinate-semialdehyde:NADP+ oxidoreductase (EC 1.2.1.16, 1.2.1.79), encoded by BCA_0400 or MetaCyc_GH22_380_MONOMER.
- H(+) + acetoacetyl-CoA(4-) + NADPH ⇌ (R)-3-hydroxybutanoyl-CoA(4-) + NADP(+) in the intracellular. (R)-3-Hydroxybutanoyl-CoA:NADP+ oxidoreductase (EC 1.1.1.36), encoded by BCA_1368.
- CoA + poly(3-hydroxybutyrate) ⇌ (R)-3-hydroxybutanoyl-CoA(4-) in the intracellular. R04254 (EC 2.3.1.-), encoded by BCA_1369.
- H2O + crotonoyl-CoA(4-) ⇌ (R)-3-hydroxybutanoyl-CoA(4-) in the intracellular. (3R)-3-Hydroxybutanoyl-CoA hydro-lyase (EC 1.1.1.36, 4.2.1.55), encoded by MetaCyc_GH22_2994_MONOMER or MetaCyc_GH22_3551_MONOMER.
- H(+) + butanal + NADPH ⇌ butan-1-ol + NADP(+) in the intracellular. R03545 (EC 1.1.1.-), encoded by BCA_3810.
- H(+) + NADH(2-) + butanal ⇌ butan-1-ol + NAD(+) in the intracellular. R03544 (EC 1.1.1.-), encoded by BCA_3810.
- (R)-3-hydroxybutanoate + NAD(+) ⇌ H(+) + NADH(2-) + acetoacetate in the intracellular. (R)-3-Hydroxybutanoate:NAD+ oxidoreductase (EC 1.1.1.30), encoded by BCA_4141 or MetaCyc_GH22_4080_MONOMER.
- acetoacetate + acetyl-CoA(4-) ⇌ (3S)-3-hydroxy-3-methylglutaryl-CoA(5-) in the intracellular. (S)-3-hydroxy-3-methylglutaryl-CoA acetoacetate-lyase (acetyl-CoA-forming) (EC 4.1.3.4), encoded by BCA_2634 or MetaCyc_GH22_2590_MONOMER.
- 2 H(+) + NADH(2-) + succinate(2-) ⇌ 4-oxobutanoate + H2O + NAD(+) in the intracellular. Succinate-semialdehyde:NAD+ oxidoreductase (EC 1.2.1.16, 1.2.1.24), encoded by BCA_0400.
- H(+) + NADH(2-) + butanoyl-CoA ⇌ butanal + CoA + NAD(+) in the intracellular. butanal:NAD+ oxidoreductase (CoA-acylating) (EC 1.2.1.10, 1.2.1.57), encoded by BCA_2154 or BCA_4483.
- H(+) + NADH(2-) + 4-oxobutanoate ⇌ 4-hydroxybutyrate + NAD(+) in the intracellular. 4-Hydroxybutanoate:NAD+ oxidoreductase (EC 1.1.1.61), encoded by MetaCyc_GH22_2263_MONOMER.
- acetyl-CoA(4-) + 4-hydroxybutyrate ⇌ 4-hydroxybutyryl-CoA(4-) + acetate in the intracellular. acetyl-CoA: 4-hydroxybutanoate CoA transferase (EC 2.8.3.-), no gene assigned.
- H2O + vinylacetyl-CoA(4-) ⇌ 4-hydroxybutyryl-CoA(4-) in the intracellular. 4-hydroxybutanoyl-CoA hydro-lyase (EC 4.2.1.120), encoded by MetaCyc_GH22_2103_MONOMER.
- acetyl-CoA(4-) + butyrate ⇌ butanoyl-CoA + acetate in the intracellular. Butanoyl-CoA:acetate CoA-transferase (EC 2.8.3.8), encoded by BCA_2376 or MetaCyc_GH22_2333_MONOMER.
- CoA + butanoyl phosphate(2-) ⇌ butanoyl-CoA + phosphate in the intracellular. butanoyl-CoA:phosphate butanoyltransferase (EC 2.3.1.19), encoded by BCA_4275 or MetaCyc_GH22_4211_MONOMER.
- diphosphate(3-) + AMP + butanoyl-CoA ⇌ CoA + ATP + butyrate in the intracellular. Butanoate:CoA ligase (AMP-forming) (EC 6.2.1.2, 6.2.1.30), encoded by BCA_2376.
- ATP + butyrate ⇌ butanoyl phosphate(2-) + ADP in the intracellular. ATP:butanoate 1-phosphotransferase (EC 2.7.2.7), encoded by BCA_4273 or MetaCyc_GH22_4209_MONOMER.
- 4-oxobutanoate + L-glutamate ⇌ 4-aminobutanoate + 2-oxoglutarate in the intracellular. 4-aminobutanoate:2-oxoglutarate aminotransferase (EC 2.6.1.19), encoded by BCA_0398 or MetaCyc_GH22_378_MONOMER.
- 4-oxobutanoate + L-alanine zwitterion ⇌ 4-aminobutanoate + pyruvate in the intracellular. 4-aminobutyrate transaminase (pyruvate dependent) (EC 2.6.1.-, 2.6.1.96), encoded by BCA_0398.
- H(+) + 2 pyruvate ⇌ CO(2) + 2-acetyllactate in the intracellular. pyruvate:pyruvate acetaldehydetransferase (decarboxylating) (EC 2.2.1.6, 4.1.3.18), encoded by BCA_0923 or BCA_1452 or BCA_1453 or BCA_1856 or BCA_1857 or MetaCyc_GH22_1815_MONOMER or MetaCyc_GH22_891_MONOMER or MetaCyc_GH22_1418_MONOMER or MetaCyc_GH22_1419_MONOMER or MetaCyc_GH22_1814_MONOMER.
- H(+) + 2-acetyllactate ⇌ CO(2) + (R)-acetoin in the intracellular. 2-Acetolactate carboxy-lyase (EC 4.1.1.5), encoded by BCA_0924 or MetaCyc_GH22_892_MONOMER.
- H(+) + CO(2) + reduced ferredoxin + acetyl-CoA(4-) ⇌ CoA + oxidized ferredoxin + pyruvate in the intracellular. pyruvate:ferredoxin 2-oxidoreductase (CoA-acetylating) (EC 1.2.7.-, 1.2.7.1), encoded by BCA_0528 or BCA_2855 or BCA_2856 or BCA_2857 or BCA_2858 or BCA_4074 or BCA_4075 or BCA_4076 or BCA_4077 or BCA_4272 or MetaCyc_GH22_3817_MONOMER.
- CoA + pyruvate ⇌ acetyl-CoA(4-) + formate in the intracellular. Acetyl-CoA:formate C-acetyltransferase (EC 1.97.1.4, 2.3.1.54), encoded by BCA_0528 or BCA_2855 or BCA_2856 or BCA_2857 or BCA_2858 or BCA_4074 or BCA_4075 or BCA_4076 or BCA_4077 or BCA_4272 or MetaCyc_GH22_504_MONOMER.
- CoA + acetoacetyl-CoA(4-) ⇌ 2 acetyl-CoA(4-) in the intracellular. Acetyl-CoA:acetyl-CoA C-acetyltransferase (EC 2.3.1.16, 2.3.1.9), encoded by BCA_3720 or BCA_4134 or BCA_5494.
- succinate(2-) + Ubiquinone ⇌ Ubiquinol + fumarate(2-) in the intracellular. Succinate:ubiquinone oxidoreductase (EC 1.3.5.1), encoded by BCA_4622 or BCA_4623 or BCA_4624.
- crotonoyl-CoA(4-) ⇌ vinylacetyl-CoA(4-) in the intracellular. Vinylacetyl-CoA delta3-delta2-isomerase (EC 5.3.3.3), encoded by MetaCyc_GH22_2103_MONOMER.

Subsystem: Butanoate metabolism